Path2Models BMID000000140401: Nitrogen metabolism
Organism: Geobacter sp. (strain M18)
24 reactions and 60 genes.
The model assigns no subsystems; reactions are grouped by the KEGG pathway of their KEGG reaction, so a group may be only a fragment of its pathway. Arrows are two-way because the pipeline did not curate directions.

1. L-Glutamate:ammonia ligase (ADP-forming) (MNXR32767_i), EC 6.3.1.2
   H(+) + L-glutamine zwitterion + ADP + phosphate ⇌ NH4(+) + ATP + L-glutamate  (intracellular)
   Genes: GM18_3048 or GM18_3050 or MetaCyc_GHZL_3100_MONOMER or MetaCyc_GHZL_3102_MONOMER

2. L-Glutamate:NADP+ oxidoreductase (transaminating) (MNXR31609_i), EC 1.4.1.13
   H(+) + 2-oxoglutarate + L-glutamine zwitterion + NADPH ⇌ NADP(+) + 2 L-glutamate  (intracellular)
   Genes: GM18_0019 or GM18_2726 or GM18_0357 or GM18_1246 or GM18_2186 or GM18_2656 or GM18_3370 or GM18_3917 or GM18_1438 or GM18_1454 or GM18_1672 or MetaCyc_GHZL_19_MONOMER

3. L-glutamate:NAD+ oxidoreductase (transaminating) (MNXR31608_i), EC 1.4.1.14
   H(+) + NADH(2-) + 2-oxoglutarate + L-glutamine zwitterion ⇌ NAD(+) + 2 L-glutamate  (intracellular)
   Genes: GM18_0019 or GM18_2726 or GM18_0357 or GM18_1246 or GM18_2186 or GM18_2656 or GM18_3370 or GM18_3917 or GM18_1438 or GM18_1454 or GM18_1672 or MetaCyc_GHZL_19_MONOMER

4. L-glutamate:NAD+ oxidoreductase (deaminating) (MNXR32818_i), EC 1.4.1.2, 1.4.1.3, 1.4.1.4
   H2O + NAD(+) + L-glutamate ⇌ H(+) + NADH(2-) + NH4(+) + 2-oxoglutarate  (intracellular)
   Genes: GM18_0357 or GM18_1246 or GM18_2186 or GM18_2656 or GM18_3917 or GM18_0019 or GM18_2726 or GM18_3370 or MetaCyc_GHZL_365_MONOMER or MetaCyc_GHZL_1279_MONOMER or MetaCyc_GHZL_2227_MONOMER or MetaCyc_GHZL_2704_MONOMER

5. L-Glutamate:NADP+ oxidoreductase (deaminating) (MNXR33333_i), EC 1.4.1.13, 1.4.1.2, 1.4.1.3, 1.4.1.4
   H2O + NADP(+) + L-glutamate ⇌ H(+) + NH4(+) + 2-oxoglutarate + NADPH  (intracellular)
   Genes: GM18_3917 or GM18_0019 or GM18_0357 or GM18_1246 or GM18_2186 or GM18_2656 or GM18_2726 or GM18_3370 or MetaCyc_GHZL_3991_MONOMER or MetaCyc_GHZL_19_MONOMER

6. L-glutamate:ferredoxin oxidoreductase (transaminating) (MNXR35431_i), EC 1.4.7.1
   2 H(+) + 2 reduced ferredoxin + 2-oxoglutarate + L-glutamine zwitterion ⇌ 2 oxidized ferredoxin + 2 L-glutamate  (intracellular)
   Genes: GM18_2725 or MetaCyc_GHZL_19_MONOMER or MetaCyc_GHZL_2773_MONOMER

7. reduced ferredoxin:dinitrogen oxidoreductase (ATP-hydrolysing) (MNXR56267_i), EC 1.18.6.1
   8 H(+) + 8 reduced ferredoxin + 16 H2O + 16 ATP + dinitrogen ⇌ 2 NH4(+) + 8 oxidized ferredoxin + 16 ADP + 16 phosphate + H2  (intracellular)
   Genes: GM18_1685 or GM18_1862 or GM18_1863 or GM18_1864 or MetaCyc_GHZL_1898_MONOMER or MetaCyc_GHZL_1899_MONOMER or MetaCyc_GHZL_1900_MONOMER or MetaCyc_GHZL_1901_MONOMER

8. nitrite:ferredoxin oxidoreductase (MNXR7602_i), EC 1.7.7.2
   nitrite + 2 oxidized ferredoxin + H2O ⇌ 2 reduced ferredoxin + nitrate  (intracellular)
   Genes: GM18_0063 or GM18_0066 or GM18_2457 or GM18_2458 or GM18_2459 or GM18_2460

9. Ammonia:ferredoxin oxidoreductase (MNXR56716_i), EC 1.7.7.1
   7 H(+) + nitrite + 6 reduced ferredoxin ⇌ NH4(+) + 6 oxidized ferredoxin + 2 H2O  (intracellular)
   Genes: GM18_2144 or GM18_2814

10. ammonia:ferricytochrome-c oxidoreductase (MNXR16264_i), EC 1.7.2.2
   6 H(+) + nitrite + 6 ferrocytochrome c ⇌ NH4(+) + 2 H2O + 6 ferricytochrome c  (intracellular)
   Genes: GM18_2144 or GM18_2814

11. nitrous-oxide:ferricytochrome-c oxidoreductase (MNXR14561_i), EC 1.7.2.5
   H2O + 2 ferricytochrome c + dinitrogen oxide ⇌ 2 H(+) + 2 nitric oxide + 2 ferrocytochrome c  (intracellular)
   Genes: GM18_1107 or GM18_1108

12. nitrous-oxide:NAD+ oxidoreductase (MNXR3817_i), EC 1.7.1.14, 1.7.2.5, 1.7.99.7
   H2O + dinitrogen oxide + NAD(+) ⇌ H(+) + NADH(2-) + 2 nitric oxide  (intracellular)
   Genes: GM18_1107 or GM18_1108

13. nitrite:NAD+ oxidoreductase (MNXR10236_i), EC 1.17.3.2, 1.7.1.1, 1.7.1.2
   H(+) + NADH(2-) + nitrate ⇌ nitrite + H2O + NAD(+)  (intracellular)
   Genes: GM18_0063 or GM18_0066 or GM18_2457 or GM18_2458 or GM18_2459 or GM18_2460

14. NIRBD-RXN.c (MNXR55793_i), EC 1.6.6.-, 1.7.1.4
   5 H(+) + 3 NADH(2-) + nitrite ⇌ NH4(+) + 2 H2O + 3 NAD(+)  (intracellular)
   Genes: GM18_2144 or GM18_2814

15. Reduced flavodoxin:dinitrogen oxidoreductase (ATP-hydrolysing) (MNXR59798_i), EC 1.19.6.1
   H2O + ATP + 6 a reduced flavodoxin + dinitrogen ⇌ 2 NH4(+) + 6 an oxidized flavodoxin + ADP + phosphate  (intracellular)
   Genes: GM18_1685 or GM18_1862 or GM18_1863 or GM18_1864

16. R09809 (MNXR19023_i), EC 1.7.1.14
   H2O + dinitrogen oxide ⇌ NH4(+) + nitric oxide  (intracellular)
   Genes: GM18_1107 or GM18_1108

17. Nitrite reductase (NAD(P)H) (MNXR55794_i), EC 1.7.1.4
   5 H(+) + nitrite + 3 NADPH ⇌ NH4(+) + 2 H2O + 3 NADP(+)  (intracellular)
   Genes: GM18_2144 or GM18_2814 or MetaCyc_GHZL_3807_MONOMER

18. nitrite:NADP+ oxidoreductase (MNXR6576_i), EC 1.7.1.1, 1.7.1.2, 1.7.1.3
   H(+) + nitrate + NADPH ⇌ nitrite + H2O + NADP(+)  (intracellular)
   Genes: GM18_0063 or GM18_0066 or GM18_2457 or GM18_2458 or GM18_2459 or GM18_2460

19. nitrous-oxide:NADP+ oxidoreductase (MNXR9366_i), EC 1.7.1.14, 1.7.2.5
   H2O + NADP(+) + dinitrogen oxide ⇌ H(+) + 2 nitric oxide + NADPH  (intracellular)
   Genes: GM18_1107 or GM18_1108

20. R09808 (MNXR19022_i), EC 1.7.1.14
   dinitrogen oxide + dinitrogen ⇌ hydrogen azide + nitric oxide  (intracellular)
   Genes: GM18_1107 or GM18_1108

21. nitrite:acceptor oxidoreductase (MNXR56726_i), EC 1.7.99.4
   nitrite + H2O + an oxidized electron acceptor ⇌ nitrate + AH2  (intracellular)
   Genes: GM18_0063 or GM18_0066 or GM18_2457 or GM18_2458 or GM18_2459 or GM18_2460 or MetaCyc_GHZL_66_MONOMER or MetaCyc_GHZL_2505_MONOMER or MetaCyc_GHZL_2502_MONOMER or MetaCyc_GHZL_2503_MONOMER or MetaCyc_GHZL_3705_MONOMER or MetaCyc_GHZL_4020_MONOMER

22. Nitrile aminohydrolase (MNXR14622_i), EC 3.5.5.1, 3.5.5.2, 3.5.5.5, 3.5.5.7
   2 H2O + a nitrile ⇌ NH4(+) + fatty acid anion  (intracellular)
   Genes: MetaCyc_GHZL_588_MONOMER or MetaCyc_GHZL_690_MONOMER or MetaCyc_GHZL_2375_MONOMER

23. Carbon-dioxide:ammonia ligase (ADP-forming,carbamate-phosphorylating) (MNXR6370_i), EC 6.3.4.16
   3 H(+) + carbamoyl phosphate(2-) + 2 ADP + phosphate ⇌ CO(2) + NH4(+) + H2O + 2 ATP  (intracellular)
   Genes: MetaCyc_GHZL_1758_MONOMER or MetaCyc_GHZL_1760_MONOMER

24. carbonate hydro-lyase (carbon-dioxide-forming) (MNXR2856_i), EC 1.6.5.4, 4.2.1.1
   H(+) + bicarbonate ⇌ CO(2) + H2O  (intracellular)
   Genes: GM18_0998 or GM18_1041 or GM18_1710 or MetaCyc_GHZL_577_MONOMER or MetaCyc_GHZL_1024_MONOMER or MetaCyc_GHZL_1068_MONOMER or MetaCyc_GHZL_1746_MONOMER

Genes: GM18_0019, GM18_2726, GM18_0357, GM18_1246, GM18_2186, GM18_2656, GM18_3370, GM18_3917, GM18_1438, GM18_1454, GM18_1672, MetaCyc_GHZL_19_MONOMER, MetaCyc_GHZL_365_MONOMER, MetaCyc_GHZL_1279_MONOMER, MetaCyc_GHZL_2227_MONOMER, MetaCyc_GHZL_2704_MONOMER, MetaCyc_GHZL_3991_MONOMER, GM18_3048, GM18_3050, MetaCyc_GHZL_3100_MONOMER, MetaCyc_GHZL_3102_MONOMER, GM18_2725, MetaCyc_GHZL_2773_MONOMER, GM18_0063, GM18_0066, GM18_2457, GM18_2458, GM18_2459, GM18_2460, MetaCyc_GHZL_66_MONOMER, MetaCyc_GHZL_2505_MONOMER, MetaCyc_GHZL_2502_MONOMER, MetaCyc_GHZL_2503_MONOMER, MetaCyc_GHZL_3705_MONOMER, MetaCyc_GHZL_4020_MONOMER, GM18_2144, GM18_2814, GM18_1685, GM18_1862, GM18_1863, GM18_1864, MetaCyc_GHZL_1898_MONOMER, MetaCyc_GHZL_1899_MONOMER, MetaCyc_GHZL_1900_MONOMER, MetaCyc_GHZL_1901_MONOMER, GM18_0998, GM18_1041, GM18_1710, MetaCyc_GHZL_577_MONOMER, MetaCyc_GHZL_1024_MONOMER, MetaCyc_GHZL_1068_MONOMER, MetaCyc_GHZL_1746_MONOMER, GM18_1107, GM18_1108, MetaCyc_GHZL_3807_MONOMER, MetaCyc_GHZL_588_MONOMER, MetaCyc_GHZL_690_MONOMER, MetaCyc_GHZL_2375_MONOMER, MetaCyc_GHZL_1758_MONOMER, MetaCyc_GHZL_1760_MONOMER